One subsystem of AGORA2 Bifidobacterium breve NCFB 2258, a genome-scale metabolic model of Bifidobacterium breve NCFB 2258, version 2.01: 15 reactions and 11 genes.

reaction | equation | compartment | EC | gene rule | PMID
L-aspartate oxidase | L-aspartate + H2O + O2 => Hydrogen peroxide + Ammonium + Oxaloacetate | cytosol | 1.4.3.16 | B2258_RS05980 | -
L-aspartate oxidase | L-aspartate + Fumarate => H+ + Iminoaspartate + Succinate | cytosol | 1.4.3.16 | - | -
quinolinate synthase | Dihydroxyacetone phosphate + Iminoaspartate => 2 H2O + phosphate + quinolinate(2-) | cytosol | 4.1.99.- | B2258_RS05985 | -
Nicotinate-Nucleotide Diphosphorylase (Carboxylating) | 2 H+ + 5-Phospho-alpha-D-ribose 1-diphosphate + quinolinate(2-) => CO2 + Nicotinate D-ribonucleotide + Diphosphate | cytosol | 2.4.2.19 | B2258_RS05975 | -
Nicotinate-Nucleotide Adenylyltransferase | ATP + H+ + Nicotinate D-ribonucleotide => Deamino-NAD+ + Diphosphate | cytosol | 2.7.7.1, 2.7.7.18 | B2258_RS03440 | -
NAD synthase (nh3) | ATP + Deamino-NAD+ + Ammonium => AMP + H+ + NAD+ + Diphosphate | cytosol | 6.3.1.5, 6.3.5.1 | B2258_RS03815 | -
NAD Synthase (Glutamine-Hydrolysing) | ATP + Deamino-NAD+ + L-glutamine + H2O => AMP + L-glutamate + H+ + NAD+ + Diphosphate | cytosol | 6.3.5.1 | B2258_RS03815 | -
Nicotinate-nucleotide dimethylbenzimidazole phosphoribosyltransferase | 5,6-Dimethylbenzimidazole + Nicotinate D-ribonucleotide => N1-(5-Phospho-alpha-D-ribosyl)-5,6-dimethylbenzimidazole + H+ + Nicotinate | cytosol | 2.4.2.21 | - | -
NAPRTase | H+ + Nicotinate + 5-Phospho-alpha-D-ribose 1-diphosphate => Nicotinate D-ribonucleotide + Diphosphate | cytosol | 2.4.2.11 | B2258_RS01840 | -
L-aspartate oxidase | L-aspartate + O2 => Hydrogen peroxide + H+ + Iminoaspartate | cytosol | 1.4.3.16 | B2258_RS05980 | -
NAD Kinase | ATP + NAD+ => ADP + H+ + NADP+ | cytosol | 2.7.1.23 | B2258_RS03380 | -
NAD kinase (dTTP) | dTTP + NAD+ => dTDP + H+ + NADP+ | cytosol | 2.7.1.23 | B2258_RS03380 | -
nicotinamidase | H2O + Nicotinamide => Nicotinate + Ammonium | cytosol | 3.5.1.19 | B2258_RS04235 | -
NAD(P) transhydrogenase (B-specific) | NAD+ + NADPH <=> NADH + NADP+ | cytosol | 1.6.1.1 | (B2258_RS04470 or B2258_RS04475) or B2258_RS04480 | -
NAD(P) transhydrogenase | 2 H+ [extracellular space] + NADH [cytosol] + NADP+ [cytosol] => 2 H+ [cytosol] + NAD+ [cytosol] + NADPH [cytosol] | several | 1.6.1.1 | (B2258_RS04475 or B2258_RS04470) and B2258_RS04480 | -

Genes: B2258_RS05980, B2258_RS03380, B2258_RS03815, B2258_RS01840, B2258_RS04235, B2258_RS03440, B2258_RS05975, B2258_RS05985, B2258_RS04470, B2258_RS04475, B2258_RS04480

Subsystem: NAD metabolism